Glycine and Serine Metabolism in Streptomyces rubidus CGMCC 4 2026
Subsystem of EMBL GEMs Streptomyces rubidus CGMCC 4 2026, a genome-scale metabolic model of Streptomyces rubidus CGMCC 4 2026. It holds 10 reactions and 13 genes.
The model file names no subsystems; reactions are grouped by the subsystem or pathway that their identifiers have in BiGG, VMH, KEGG or MetaCyc, so a group may be only a fragment of its pathway.

1. D-serine dehydrogenase
   Nicotinamide adenine dinucleotide phosphate + D-Serine <=> 2-Aminomalonate semialdehyde + H+ + Nicotinamide adenine dinucleotide phosphate - reduced  (cytosol)
   Genes: WP_075017216.1

2. L-serine dehydrogenase, EC 1.1.1.276
   Nicotinamide adenine dinucleotide phosphate + L-Serine <=> 2-Aminomalonate semialdehyde + H+ + Nicotinamide adenine dinucleotide phosphate - reduced  (cytosol)
   Genes: WP_075017216.1

3. Glycerate kinase, EC 2.7.1.31
   ATP + (R)-Glycerate => D-Glycerate 2-phosphate + ADP + H+  (cytosol)
   Genes: WP_079138779.1

4. Phosphoglycerate dehydrogenase, EC 1.1.1.95
   3-Phospho-D-glycerate + Nicotinamide adenine dinucleotide => 3-Phosphohydroxypyruvate + H+ + Nicotinamide adenine dinucleotide - reduced  (cytosol)
   Genes: WP_069465744.1

5. Phosphoserine transaminase, EC 2.6.1.52
   3-Phosphohydroxypyruvate + L-Glutamate => 2-Oxoglutarate + O-Phospho-L-serine  (cytosol)
   Genes: WP_069466123.1

6. Phosphoserine phosphatase (L-serine), EC 3.1.3.3
   H2O + O-Phospho-L-serine => Phosphate + L-Serine  (cytosol)
   Genes: WP_075017221.1 or WP_075017992.1

7. Glycine hydroxymethyltransferase, reversible, EC 2.1.2.1
   L-Serine + 5,6,7,8-Tetrahydrofolate <=> Glycine + H2O + 5,10-Methylenetetrahydrofolate  (cytosol)
   Genes: WP_069463070.1 or WP_069464046.1 or WP_079176129.1

8. Glycine C-acetyltransferase, EC 2.3.1.37
   Acetyl-CoA + Glycine <=> L-2-Amino-3-oxobutanoate + Coenzyme A  (cytosol)
   Genes: WP_075017630.1

9. L-serine deaminase, EC 4.3.1.19
   L-Serine => Ammonium + Pyruvate  (cytosol)
   Genes: WP_069464047.1 or WP_069466501.1

10. L-threonine dehydrogenase, EC 1.1.1.103
   Nicotinamide adenine dinucleotide + L-Threonine => L-2-Amino-3-oxobutanoate + H+ + Nicotinamide adenine dinucleotide - reduced  (cytosol)
   Genes: WP_075017629.1

Genes: WP_075017216.1, WP_069463070.1, WP_069464046.1, WP_079176129.1, WP_075017630.1, WP_079138779.1, WP_069465744.1, WP_069466123.1, WP_075017221.1, WP_075017992.1, WP_069464047.1, WP_069466501.1, WP_075017629.1